SRR9220169.asm1 (Gibbons-Lab/2021_microbiome_course_data): Glycerophospholipid metabolism
Organism: an organism or community that the file does not name
94 reactions and 15 genes.
The model file names no subsystems; reactions are grouped by the subsystem or pathway that their identifiers have in BiGG, VMH, KEGG or MetaCyc, so a group may be only a fragment of its pathway.

1. 2-acyl-glycerophospho-ethanolamine acyltransferase (n-C14:1) (2AGPEAT141)
   2-Acyl-sn-glycero-3-phosphoethanolamine (n-C14:1) + ATP + Tetradecenoate (n-C14:1) => AMP + Phosphatidylethanolamine (ditetradec-7-enoyl, n-C14:1) + Diphosphate  (cytosol)

2. Acyl-(acyl carrier protein):phosphate acyltransferase (C12:0) (ACPPAT120)
   Dodecanoyl-ACP (n-C12:0ACP) + H+ + Phosphate => Acyl carrier protein + Dodecanoly-phosphate (n-C12:0)  (cytosol)
   Genes: k141_48_91 or (k141_48_91 and k141_48_92)

3. Acyl-phosphate:glycerol-3-phosphate acyltransferase (C12:0) (APG3PAT120)
   Dodecanoly-phosphate (n-C12:0) + Glycerol 3-phosphate => 1-dodecanoyl-sn-glycerol 3-phosphate + H+ + Phosphate  (cytosol)
   Genes: k141_52_127

4. 1-tetradecanoyl-sn-glycerol 3-phosphate O-acyltransferase (n-C12:0) (AGPAT120), EC 2.3.1.51
   1-dodecanoyl-sn-glycerol 3-phosphate + Dodecanoyl-ACP (n-C12:0ACP) => Acyl carrier protein + 1,2-didodecanoyl-sn-glycerol 3-phosphate  (cytosol)

5. CDP-diacylglycerol synthetase (n-C12:0) (DASYN120), EC 2.7.7.41
   CTP + H+ + 1,2-didodecanoyl-sn-glycerol 3-phosphate => CDP-1,2-didodecanoylglycerol + Diphosphate  (cytosol)
   Genes: k141_43_58

6. Phosphatidylglycerol synthase (n-C12:0) (PGSA120), EC 2.7.8.5
   CDP-1,2-didodecanoylglycerol + Glycerol 3-phosphate => CMP + H+ + Phosphatidylglycerophosphate (didodecanoyl, n-C12:0)  (cytosol)
   Genes: k141_25_84 or k141_34_52

7. Phosphatidylglycerol phosphate phosphatase (n-C14:0) (PGPP120), EC 3.1.3.27
   H2O + Phosphatidylglycerophosphate (didodecanoyl, n-C12:0) => Phosphatidylglycerol (didodecanoyl, n-C12:0) + Phosphate  (cytosol)

8. Acyl-(acyl carrier protein):phosphate acyltransferase (C14:1) (ACPPAT141)
   H+ + Phosphate + Cis-tetradec-7-enoyl-[acyl-carrier protein] (n-C14:1) => Acyl carrier protein + Tetradecanoyl-phosphate (n-C14:1)  (cytosol)
   Genes: k141_48_91 or (k141_48_91 and k141_48_92)

9. Acyl-phosphate:glycerol-3-phosphate acyltransferase (C14:1) (APG3PAT141)
   Glycerol 3-phosphate + Tetradecanoyl-phosphate (n-C14:1) => 1-tetradec-7-enoyl-sn-glycerol 3-phosphate + H+ + Phosphate  (cytosol)
   Genes: k141_52_127

10. 1-tetradec-7-enoyl-sn-glycerol 3-phosphate O-acyltransferase (n-C14:1) (AGPAT141), EC 2.3.1.51
   1-tetradec-7-enoyl-sn-glycerol 3-phosphate + Cis-tetradec-7-enoyl-[acyl-carrier protein] (n-C14:1) => Acyl carrier protein + 1,2-ditetradec-7-enoyl-sn-glycerol 3-phosphate  (cytosol)

11. CDP-diacylglycerol synthetase (n-C14:1) (DASYN141), EC 2.7.7.41
   CTP + H+ + 1,2-ditetradec-7-enoyl-sn-glycerol 3-phosphate => CDP-1,2-ditetradec-7-enoylglycerol + Diphosphate  (cytosol)
   Genes: k141_43_58

12. Phosphatidylglycerol synthase (n-C14:1) (PGSA141)
   CDP-1,2-ditetradec-7-enoylglycerol + Glycerol 3-phosphate => CMP + H+ + Phosphatidylglycerophosphate (ditetradec-7-enoyl, n-C14:1)  (cytosol)
   Genes: k141_25_84 or k141_34_52

13. Phosphatidylglycerol phosphate phosphatase (n-C14:1) (PGPP141)
   H2O + Phosphatidylglycerophosphate (ditetradec-7-enoyl, n-C14:1) => Phosphatidylglycerol (ditetradec-7-enoyl, n-C14:1) + Phosphate  (cytosol)

14. Acyl-(acyl carrier protein):phosphate acyltransferase (C16:1) (ACPPAT161)
   H+ + Cis-hexadec-9-enoyl-[acyl-carrier protein] (n-C16:1) + Phosphate => Acyl carrier protein + Hexadecanoyl-phosphate (n-C16:1)  (cytosol)
   Genes: k141_48_91 or (k141_48_91 and k141_48_92)

15. Acyl-phosphate:glycerol-3-phosphate acyltransferase (C16:1) (APG3PAT161)
   Glycerol 3-phosphate + Hexadecanoyl-phosphate (n-C16:1) => 1-hexadec-9-enoyl-sn-glycerol 3-phosphate + H+ + Phosphate  (cytosol)
   Genes: k141_52_127

16. 1-hexadec-7-enoyl-sn-glycerol 3-phosphate O-acyltransferase (n-C16:1) (AGPAT161), EC 2.3.1.51
   1-hexadec-9-enoyl-sn-glycerol 3-phosphate + Cis-hexadec-9-enoyl-[acyl-carrier protein] (n-C16:1) => Acyl carrier protein + 1,2-dihexadec-9-enoyl-sn-glycerol 3-phosphate  (cytosol)

17. CDP-diacylglycerol synthetase (n-C16:1) (DASYN161), EC 2.7.7.41
   CTP + H+ + 1,2-dihexadec-9-enoyl-sn-glycerol 3-phosphate => CDP-1,2-dihexadec-9-enoylglycerol + Diphosphate  (cytosol)
   Genes: k141_43_58

18. Phosphatidylglycerol synthase (n-C16:1) (PGSA161), EC 2.7.8.5
   CDP-1,2-dihexadec-9-enoylglycerol + Glycerol 3-phosphate => CMP + H+ + Phosphatidylglycerophosphate (dihexadec-9-enoyl, n-C16:1)  (cytosol)
   Genes: k141_25_84 or k141_34_52

19. Phosphatidylglycerol phosphate phosphatase (n-C16:1) (PGPP161), EC 3.1.3.27
   H2O + Phosphatidylglycerophosphate (dihexadec-9-enoyl, n-C16:1) => Phosphatidylglycerol (dihexadec-9-enoyl, n-C16:1) + Phosphate  (cytosol)

20. Phosphatidate phosphatase (n-C16:1) (PAPA161)
   H2O + 1,2-dihexadec-9-enoyl-sn-glycerol 3-phosphate => 1,2-Diacyl-sn-glycerol (dihexadec-9-enoyl, n-C16:1) + Phosphate  (cytosol)
   Genes: k141_34_123

21. Diacylglycerol kinase (n-C16:1) (DAGK161)
   1,2-Diacyl-sn-glycerol (dihexadec-9-enoyl, n-C16:1) + ATP => ADP + H+ + 1,2-dihexadec-9-enoyl-sn-glycerol 3-phosphate  (cytosol)
   Genes: k141_29_33

22. Diacylglycerol kinase (n-C14:0) (DAGK140)
   1,2-Diacyl-sn-glycerol (ditetradecanoyl, n-C14:0) + ATP => ADP + H+ + 1,2-ditetradecanoyl-sn-glycerol 3-phosphate  (cytosol)
   Genes: k141_29_33

23. CDP-diacylglycerol synthetase (n-C14:0) (DASYN140), EC 2.7.7.41
   CTP + H+ + 1,2-ditetradecanoyl-sn-glycerol 3-phosphate => CDP-1,2-ditetradecanoylglycerol + Diphosphate  (cytosol)
   Genes: k141_43_58

24. Phosphatidylglycerol synthase (n-C14:0) (PGSA140)
   CDP-1,2-ditetradecanoylglycerol + Glycerol 3-phosphate => CMP + H+ + Phosphatidylglycerophosphate (ditetradecanoyl, n-C14:0)  (cytosol)
   Genes: k141_25_84 or k141_34_52

25. Phosphatidylglycerol phosphate phosphatase (n-C14:0) (PGPP140)
   H2O + Phosphatidylglycerophosphate (ditetradecanoyl, n-C14:0) => Phosphatidylglycerol (ditetradecanoyl, n-C14:0) + Phosphate  (cytosol)

26. Diacylglycerol kinase (n-C14:1) (DAGK141)
   1,2-Diacyl-sn-glycerol (ditetradec-7-enoyl, n-C14:1) + ATP => ADP + H+ + 1,2-ditetradec-7-enoyl-sn-glycerol 3-phosphate  (cytosol)
   Genes: k141_29_33

27. Glycerophosphodiester phosphodiesterase (Glycerophosphocholine) (GPDDA1), EC 3.1.4.2, 3.1.4.46
   Sn-Glycero-3-phosphocholine + H2O => Choline + Glycerol 3-phosphate + H+  (cytosol)
   Genes: k141_0_168 or k141_43_7

28. Glycerol-3-phosphate acyltransferase (C12:0) (G3PAT120), EC 2.3.1.15
   Dodecanoyl-ACP (n-C12:0ACP) + Glycerol 3-phosphate => 1-dodecanoyl-sn-glycerol 3-phosphate + Acyl carrier protein  (cytosol)
   Genes: k141_48_91 or k141_48_92

29. Glycerol-3-phosphate acyltransferase (C14:1) (G3PAT141), EC 2.3.1.15
   Glycerol 3-phosphate + Cis-tetradec-7-enoyl-[acyl-carrier protein] (n-C14:1) => 1-tetradec-7-enoyl-sn-glycerol 3-phosphate + Acyl carrier protein  (cytosol)
   Genes: k141_48_92

30. Glycerol-3-phosphate acyltransferase (C16:1) (G3PAT161), EC 2.3.1.15
   Glycerol 3-phosphate + Cis-hexadec-9-enoyl-[acyl-carrier protein] (n-C16:1) => 1-hexadec-9-enoyl-sn-glycerol 3-phosphate + Acyl carrier protein  (cytosol)
   Genes: k141_48_91 or k141_48_92 or k141_52_127

31. Glycerol 3 phosphate dehydrogenase  NAD (G3PD1ir), EC 1.1.1.8, 1.1.1.94
   Dihydroxyacetone phosphate + H+ + NADH <=> Glycerol 3-phosphate + NAD+  (cytosol)
   Genes: k141_0_7 or k141_37_26

32. Glycerol 3 phosphate dehydrogenase  menaquinone 7 (G3PD4)
   Glycerol 3-phosphate + Menaquinone 7 => Dihydroxyacetone phosphate + Menaquinol 7  (cytosol)
   Genes: k141_34_55

33. Phosphatidylglycerol synthase (n-C16:0) (PGSA160), EC 2.7.8.5
   CDP-1,2-dihexadecanoylglycerol + Glycerol 3-phosphate => CMP + H+ + Phosphatidylglycerophosphate (dihexadecanoyl, n-C16:0)  (cytosol)
   Genes: k141_25_84 or k141_34_52

34. Phosphatidylglycerol phosphate phosphatase (n-C16:0) (PGPP160), EC 3.1.3.27
   H2O + Phosphatidylglycerophosphate (dihexadecanoyl, n-C16:0) => Phosphatidylglycerol (dihexadecanoyl, n-C16:0) + Phosphate  (cytosol)
   Genes: k141_34_123

35. Cardiolipin synthase (n-C16:0) (CLPNS160)
   2 Phosphatidylglycerol (dihexadecanoyl, n-C16:0) <=> Cardiolipin (tetrahexadecanoyl, n-C16:0) + Glycerol  (cytosol)
   Genes: k141_0_20

36. CLS
   CDP-1,2-dihexadecanoylglycerol + Phosphatidylglycerol (dihexadecanoyl, n-C16:0) <=> Cardiolipin (tetrahexadecanoyl, n-C16:0) + CMP + H+  (cytosol)

37. Phosphatidylglycerol synthase (n-C18:0) (PGSA180), EC 2.7.8.5
   CDP-1,2-dioctadecanoylglycerol + Glycerol 3-phosphate => CMP + H+ + Phosphatidylglycerophosphate (dioctadecanoyl, n-C18:0)  (cytosol)
   Genes: k141_25_84 or k141_34_52

38. Phosphatidylglycerol phosphate phosphatase (n-C18:0) (PGPP180), EC 3.1.3.27
   H2O + Phosphatidylglycerophosphate (dioctadecanoyl, n-C18:0) => Phosphatidylglycerol (dioctadecanoyl, n-C18:0) + Phosphate  (cytosol)

39. Phosphatidylglycerol synthase (n-C18:1) (PGSA181), EC 2.7.8.5
   CDP-1,2-dioctadec-11-enoylglycerol + Glycerol 3-phosphate => CMP + H+ + Phosphatidylglycerophosphate (dioctadec-11-enoyl, n-C18:1)  (cytosol)
   Genes: k141_25_84 or k141_34_52

40. Phosphatidylglycerol phosphate phosphatase (n-C18:1) (PGPP181), EC 3.1.3.27
   H2O + Phosphatidylglycerophosphate (dioctadec-11-enoyl, n-C18:1) => Phosphatidylglycerol (dioctadec-11-enoyl, n-C18:1) + Phosphate  (cytosol)

41. Glycerophosphodiester phosphodiesterase (Glycerophosphocholine) (GPDDA1pp), EC 3.1.4.2, 3.1.4.46
   Sn-Glycero-3-phosphocholine + H2O => Choline + Glycerol 3-phosphate + H+  (periplasm)
   Genes: k141_0_168

42. Glycerophosphodiester phosphodiesterase (Glycerophosphoethanolamine) (GPDDA2), EC 3.1.4.2, 3.1.4.46
   Sn-Glycero-3-phosphoethanolamine + H2O => Ethanolamine + Glycerol 3-phosphate + H+  (cytosol)
   Genes: k141_0_168 or k141_43_7

43. Glycerophosphodiester phosphodiesterase (Glycerophosphoethanolamine) (GPDDA2pp), EC 3.1.4.2, 3.1.4.46
   Sn-Glycero-3-phosphoethanolamine + H2O => Ethanolamine + Glycerol 3-phosphate + H+  (periplasm)
   Genes: k141_0_168

44. Glycerophosphodiester phosphodiesterase (Glycerophosphoserine) (GPDDA3), EC 3.1.4.46
   Glycerophosphoserine + H2O => Glycerol 3-phosphate + H+ + L-Serine  (cytosol)
   Genes: k141_0_168 or k141_43_7

45. Glycerophosphodiester phosphodiesterase (Glycerophosphoserine) (GPDDA3pp), EC 3.1.4.46
   Glycerophosphoserine + H2O => Glycerol 3-phosphate + H+ + L-Serine  (periplasm)
   Genes: k141_0_168

46. Glycerophosphodiester phosphodiesterase (Glycerophosphoglycerol) (GPDDA4), EC 3.1.4.46
   Glycerophosphoglycerol + H2O => Glycerol 3-phosphate + Glycerol + H+  (cytosol)
   Genes: k141_0_168 or k141_43_7

47. Glycerophosphodiester phosphodiesterase (Glycerophosphoglycerol) (GPDDA4pp), EC 3.1.4.46
   Glycerophosphoglycerol + H2O => Glycerol 3-phosphate + Glycerol + H+  (periplasm)
   Genes: k141_0_168

48. Cardiolipin synthase (periplasmic, n-C12:0) (CLPNS120pp)
   2 Phosphatidylglycerol (didodecanoyl, n-C12:0) <=> Cardiolipin (tetradodecanoyl, n-C12:0) + Glycerol  (periplasm)
   Genes: k141_0_20 or k141_52_43

49. Cardiolipin hydrolase (periplasm, n-C12:0) (CLPNH120pp)
   Cardiolipin (tetradodecanoyl, n-C12:0) + H2O => H+ + 1,2-didodecanoyl-sn-glycerol 3-phosphate + Phosphatidylglycerol (didodecanoyl, n-C12:0)  (periplasm)

50. Phospholipase A1 (phosphatidate, n-C12:0) (periplasm) (PLIPA1A120pp), EC 3.1.1.32
   H2O + 1,2-didodecanoyl-sn-glycerol 3-phosphate => 2-dodecanoyl-sn-glycerol 3-phosphate + Dodecanoate (n-C12:0)  (periplasm)

51. Cardiolipin synthase (periplasmic, n-C14:0) (CLPNS140pp)
   2 Phosphatidylglycerol (ditetradecanoyl, n-C14:0) <=> Cardiolipin (tetratetradecanoyl, n-C14:0) + Glycerol  (periplasm)
   Genes: k141_0_20 or k141_52_43

52. Cardiolipin hydrolase (periplasm, n-C14:0) (CLPNH140pp)
   Cardiolipin (tetratetradecanoyl, n-C14:0) + H2O => H+ + 1,2-ditetradecanoyl-sn-glycerol 3-phosphate + Phosphatidylglycerol (ditetradecanoyl, n-C14:0)  (periplasm)

53. Phosphatidate phosphatase (periplasmic, n-C14:0) (PAPA140pp)
   H2O + 1,2-ditetradecanoyl-sn-glycerol 3-phosphate => 1,2-Diacyl-sn-glycerol (ditetradecanoyl, n-C14:0) + Phosphate  (periplasm)

54. Cardiolipin synthase (periplasmic, n-C14:1) (CLPNS141pp)
   2 Phosphatidylglycerol (ditetradec-7-enoyl, n-C14:1) <=> Cardiolipin (tetratetradec-7-enoyl, n-C14:1) + Glycerol  (periplasm)
   Genes: k141_0_20 or k141_52_43

55. Cardiolipin hydrolase (periplasm, n-C14:1) (CLPNH141pp)
   Cardiolipin (tetratetradec-7-enoyl, n-C14:1) + H2O => H+ + 1,2-ditetradec-7-enoyl-sn-glycerol 3-phosphate + Phosphatidylglycerol (ditetradec-7-enoyl, n-C14:1)  (periplasm)

56. Phosphatidate phosphatase (periplasmic, n-C14:1) (PAPA141pp)
   H2O + 1,2-ditetradec-7-enoyl-sn-glycerol 3-phosphate => 1,2-Diacyl-sn-glycerol (ditetradec-7-enoyl, n-C14:1) + Phosphate  (periplasm)

57. Phospholipase A2 (phosphatidate, n-C14:1) (periplasm) (PLIPA2A141pp), EC 3.1.1.4
   H2O + 1,2-ditetradec-7-enoyl-sn-glycerol 3-phosphate => 1-tetradec-7-enoyl-sn-glycerol 3-phosphate + H+ + Tetradecenoate (n-C14:1)  (periplasm)

58. Lysophospholipase L1 (2-acylglycerophosphotidate, n-C14:1) (periplasm) (LPLIPAL1A141pp), EC 3.1.1.5
   1-tetradec-7-enoyl-sn-glycerol 3-phosphate + H2O => Glycerol 3-phosphate + H+ + Tetradecenoate (n-C14:1)  (periplasm)

59. Cardiolipin synthase (periplasmic, n-C16:0) (CLPNS160pp)
   2 Phosphatidylglycerol (dihexadecanoyl, n-C16:0) <=> Cardiolipin (tetrahexadecanoyl, n-C16:0) + Glycerol  (periplasm)
   Genes: k141_0_20 or k141_52_43

60. Cardiolipin hydrolase (periplasm, n-C16:0) (CLPNH160pp)
   Cardiolipin (tetrahexadecanoyl, n-C16:0) + H2O => H+ + 1,2-dihexadecanoyl-sn-glycerol 3-phosphate + Phosphatidylglycerol (dihexadecanoyl, n-C16:0)  (periplasm)

61. Phosphatidate phosphatase (periplasmic, n-C16:0) (PAPA160pp), EC 3.1.3.4
   H2O + 1,2-dihexadecanoyl-sn-glycerol 3-phosphate => 1,2-Diacyl-sn-glycerol (dihexadecanoyl, n-C16:0) + Phosphate  (periplasm)

62. Cardiolipin synthase (periplasmic, n-C16:1) (CLPNS161pp)
   2 Phosphatidylglycerol (dihexadec-9-enoyl, n-C16:1) <=> Cardiolipin (tetrahexadec-9-enoyl, n-C16:1) + Glycerol  (periplasm)
   Genes: k141_0_20 or k141_52_43

63. Cardiolipin hydrolase (periplasm, n-C16:1) (CLPNH161pp)
   Cardiolipin (tetrahexadec-9-enoyl, n-C16:1) + H2O => H+ + 1,2-dihexadec-9-enoyl-sn-glycerol 3-phosphate + Phosphatidylglycerol (dihexadec-9-enoyl, n-C16:1)  (periplasm)

64. Phosphatidate phosphatase (periplasmic, n-C16:1) (PAPA161pp)
   H2O + 1,2-dihexadec-9-enoyl-sn-glycerol 3-phosphate => 1,2-Diacyl-sn-glycerol (dihexadec-9-enoyl, n-C16:1) + Phosphate  (periplasm)

65. Phospholipase A2 (phosphatidate, n-C16:1) (periplasm) (PLIPA2A161pp)
   H2O + 1,2-dihexadec-9-enoyl-sn-glycerol 3-phosphate => 1-hexadec-9-enoyl-sn-glycerol 3-phosphate + H+ + Hexadecenoate (n-C16:1)  (periplasm)

66. Lysophospholipase L1 (2-acylglycerophosphotidate, n-C16:1) (periplasm) (LPLIPAL1A161pp)
   1-hexadec-9-enoyl-sn-glycerol 3-phosphate + H2O => Glycerol 3-phosphate + H+ + Hexadecenoate (n-C16:1)  (periplasm)

67. Cardiolipin synthase (periplasmic, n-C18:0) (CLPNS180pp)
   2 Phosphatidylglycerol (dioctadecanoyl, n-C18:0) <=> Cardiolipin (tetraoctadecanoyl, n-C18:0) + Glycerol  (periplasm)
   Genes: k141_0_20 or k141_52_43

68. Cardiolipin hydrolase (periplasm, n-C18:0) (CLPNH180pp)
   Cardiolipin (tetraoctadecanoyl, n-C18:0) + H2O => H+ + 1,2-dioctadecanoyl-sn-glycerol 3-phosphate + Phosphatidylglycerol (dioctadecanoyl, n-C18:0)  (periplasm)

69. Phosphatidate phosphatase (periplasmic, n-C18:0) (PAPA180pp)
   H2O + 1,2-dioctadecanoyl-sn-glycerol 3-phosphate => 1,2-Diacyl-sn-glycerol (dioctadecanoyl, n-C18:0) + Phosphate  (periplasm)

70. Cardiolipin synthase (periplasmic, n-C18:1) (CLPNS181pp)
   2 Phosphatidylglycerol (dioctadec-11-enoyl, n-C18:1) <=> Cardiolipin (tetraoctadec-11-enoyl, n-C18:1) + Glycerol  (periplasm)
   Genes: k141_0_20 or k141_52_43

71. Cardiolipin hydrolase (periplasm, n-C18:1) (CLPNH181pp)
   Cardiolipin (tetraoctadec-11-enoyl, n-C18:1) + H2O => H+ + 1,2-dioctadec-11-enoyl-sn-glycerol 3-phosphate + Phosphatidylglycerol (dioctadec-11-enoyl, n-C18:1)  (periplasm)

72. Phosphatidate phosphatase (periplasmic, n-C18:1) (PAPA181pp)
   H2O + 1,2-dioctadec-11-enoyl-sn-glycerol 3-phosphate => 1,2-Diacyl-sn-glycerol (dioctadec-11-enoyl, n-C18:1) + Phosphate  (periplasm)

73. Glycerophosphodiester phosphodiesterase (Glycerophosphoinositol) (GPDDA5), EC 3.1.4.44
   Sn-Glycero-3-phospho-1-inositol + H2O => Glycerol 3-phosphate + H+ + Myo-Inositol  (cytosol)
   Genes: k141_0_168 or k141_43_7

74. Glycerophosphodiester phosphodiesterase (Glycerophosphoinositol) (GPDDA5pp), EC 3.1.4.44
   Sn-Glycero-3-phospho-1-inositol + H2O => Glycerol 3-phosphate + H+ + Myo-Inositol  (periplasm)
   Genes: k141_0_168

75. Lysophospholipase L2 (2-acylglycerophosphotidate, n-C12:0) (LPLIPAL2A120), EC 3.1.1.5
   2-dodecanoyl-sn-glycerol 3-phosphate + H2O => Dodecanoate (n-C12:0) + Glycerol 3-phosphate + 2 H+  (cytosol)

76. 2-acyl-glycerophospho-ethanolamine acyltransferase (n-C12:0) (2AGPEAT120)
   2-Acyl-sn-glycero-3-phosphoethanolamine (n-C12:0) + ATP + Dodecanoate (n-C12:0) => AMP + Phosphatidylethanolamine (didodecanoyl, n-C12:0) + Diphosphate  (cytosol)

77. Phosphatidylglycerol phosphate phosphatase (periplasm, n-C14:0) (PGPP120pp), EC 3.1.3.27
   H2O + Phosphatidylglycerophosphate (didodecanoyl, n-C12:0) => Phosphatidylglycerol (didodecanoyl, n-C12:0) + Phosphate  (periplasm)

78. Phosphatidylglycerol phosphate phosphatase (periplasm, n-C14:0) (PGPP140pp)
   H2O + Phosphatidylglycerophosphate (ditetradecanoyl, n-C14:0) => Phosphatidylglycerol (ditetradecanoyl, n-C14:0) + Phosphate  (periplasm)

79. Phosphatidylglycerol phosphate phosphatase (periplasm, n-C14:1) (PGPP141pp)
   H2O + Phosphatidylglycerophosphate (ditetradec-7-enoyl, n-C14:1) => Phosphatidylglycerol (ditetradec-7-enoyl, n-C14:1) + Phosphate  (periplasm)

80. Phosphatidylglycerol phosphate phosphatase (periplasm, n-C16:0) (PGPP160pp), EC 3.1.3.27
   H2O + Phosphatidylglycerophosphate (dihexadecanoyl, n-C16:0) => Phosphatidylglycerol (dihexadecanoyl, n-C16:0) + Phosphate  (periplasm)

81. Phosphatidylglycerol phosphate phosphatase (periplasm, n-C16:1) (PGPP161pp), EC 3.1.3.27
   H2O + Phosphatidylglycerophosphate (dihexadec-9-enoyl, n-C16:1) => Phosphatidylglycerol (dihexadec-9-enoyl, n-C16:1) + Phosphate  (periplasm)

82. Phosphatidylglycerol phosphate phosphatase (periplasm, n-C18:0) (PGPP180pp), EC 3.1.3.27
   H2O + Phosphatidylglycerophosphate (dioctadecanoyl, n-C18:0) => Phosphatidylglycerol (dioctadecanoyl, n-C18:0) + Phosphate  (periplasm)

83. Phosphatidylglycerol phosphate phosphatase (periplasm, n-C18:1) (PGPP181pp), EC 3.1.3.27
   H2O + Phosphatidylglycerophosphate (dioctadec-11-enoyl, n-C18:1) => Phosphatidylglycerol (dioctadec-11-enoyl, n-C18:1) + Phosphate  (periplasm)

84. Phospholipase A1 (phosphatidylethanolamine, n-C12:0) (periplasm) (PLIPA1E120pp)
   H2O + Phosphatidylethanolamine (didodecanoyl, n-C12:0) => 2-Acyl-sn-glycero-3-phosphoethanolamine (n-C12:0) + Dodecanoate (n-C12:0) + H+  (periplasm)

85. Phospholipase A1 (phosphatidylethanolamine, n-C14:1) (periplasm) (PLIPA1E141pp)
   H2O + Phosphatidylethanolamine (ditetradec-7-enoyl, n-C14:1) => 2-Acyl-sn-glycero-3-phosphoethanolamine (n-C14:1) + H+ + Tetradecenoate (n-C14:1)  (periplasm)

86. Diacylglycerol kinase (n-C16:0) (DAGK160), EC 2.7.1.107
   1,2-Diacyl-sn-glycerol (dihexadecanoyl, n-C16:0) + ATP => ADP + H+ + 1,2-dihexadecanoyl-sn-glycerol 3-phosphate  (cytosol)
   Genes: k141_29_33

87. CDP-diacylglycerol synthetase (n-C16:0) (DASYN160), EC 2.7.7.41
   CTP + H+ + 1,2-dihexadecanoyl-sn-glycerol 3-phosphate => CDP-1,2-dihexadecanoylglycerol + Diphosphate  (cytosol)
   Genes: k141_43_58

88. Phosphatidate phosphatase (n-C16:0) (PAPA160), EC 3.1.3.4
   H2O + 1,2-dihexadecanoyl-sn-glycerol 3-phosphate => 1,2-Diacyl-sn-glycerol (dihexadecanoyl, n-C16:0) + Phosphate  (cytosol)
   Genes: k141_34_123

89. Diacylglycerol kinase (n-C18:0) (DAGK180)
   1,2-Diacyl-sn-glycerol (dioctadecanoyl, n-C18:0) + ATP => ADP + H+ + 1,2-dioctadecanoyl-sn-glycerol 3-phosphate  (cytosol)
   Genes: k141_29_33

90. CDP-diacylglycerol synthetase (n-C18:0) (DASYN180), EC 2.7.7.41
   CTP + H+ + 1,2-dioctadecanoyl-sn-glycerol 3-phosphate => CDP-1,2-dioctadecanoylglycerol + Diphosphate  (cytosol)
   Genes: k141_43_58

91. Phosphatidate phosphatase (n-C18:0) (PAPA180)
   H2O + 1,2-dioctadecanoyl-sn-glycerol 3-phosphate => 1,2-Diacyl-sn-glycerol (dioctadecanoyl, n-C18:0) + Phosphate  (cytosol)
   Genes: k141_34_123

92. Diacylglycerol kinase (n-C18:1) (DAGK181)
   1,2-Diacyl-sn-glycerol (dioctadec-11-enoyl, n-C18:1) + ATP => ADP + H+ + 1,2-dioctadec-11-enoyl-sn-glycerol 3-phosphate  (cytosol)
   Genes: k141_29_33

93. CDP-diacylglycerol synthetase (n-C18:1) (DASYN181), EC 2.7.7.41
   CTP + H+ + 1,2-dioctadec-11-enoyl-sn-glycerol 3-phosphate => CDP-1,2-dioctadec-11-enoylglycerol + Diphosphate  (cytosol)
   Genes: k141_43_58

94. Phosphatidate phosphatase (n-C18:1) (PAPA181)
   H2O + 1,2-dioctadec-11-enoyl-sn-glycerol 3-phosphate => 1,2-Diacyl-sn-glycerol (dioctadec-11-enoyl, n-C18:1) + Phosphate  (cytosol)
   Genes: k141_34_123